Diacylglycerol kinase iota (gene DGKI, UniProt O75912, HMDBP00240, locus 7q32.3-q33); also called DAG kinase iota, DGK-iota, Diglyceride kinase iota (part 2 of 13)

Organism: Homo sapiens

Associated metabolites:
DG(22:4(7Z,10Z,13Z,16Z)/20:1(11Z)/0:0); DG(22:4(7Z,10Z,13Z,16Z)/20:2(11Z,14Z)/0:0); DG(22:4(7Z,10Z,13Z,16Z)/20:3(5Z,8Z,11Z)/0:0); DG(22:4(7Z,10Z,13Z,16Z)/20:3(8Z,11Z,14Z)/0:0); DG(22:4(7Z,10Z,13Z,16Z)/20:4(5Z,8Z,11Z,14Z)/0:0); DG(22:4(7Z,10Z,13Z,16Z)/20:4(8Z,11Z,14Z,17Z)/0:0); DG(22:4(7Z,10Z,13Z,16Z)/20:5(5Z,8Z,11Z,14Z,17Z)/0:0); DG(22:4(7Z,10Z,13Z,16Z)/22:0/0:0); DG(22:4(7Z,10Z,13Z,16Z)/22:1(13Z)/0:0); DG(22:4(7Z,10Z,13Z,16Z)/22:2(13Z,16Z)/0:0); DG(22:4(7Z,10Z,13Z,16Z)/22:4(7Z,10Z,13Z,16Z)/0:0); DG(22:4(7Z,10Z,13Z,16Z)/22:5(4Z,7Z,10Z,13Z,16Z)/0:0); DG(22:4(7Z,10Z,13Z,16Z)/22:5(7Z,10Z,13Z,16Z,19Z)/0:0); DG(22:4(7Z,10Z,13Z,16Z)/22:6(4Z,7Z,10Z,13Z,16Z,19Z)/0:0); DG(22:4(7Z,10Z,13Z,16Z)/24:0/0:0); DG(22:4(7Z,10Z,13Z,16Z)/24:1(15Z)/0:0); DG(22:5(4Z,7Z,10Z,13Z,16Z)/14:0/0:0); DG(22:5(4Z,7Z,10Z,13Z,16Z)/14:1(9Z)/0:0); DG(22:5(4Z,7Z,10Z,13Z,16Z)/15:0/0:0); DG(22:5(4Z,7Z,10Z,13Z,16Z)/16:0/0:0); DG(22:5(4Z,7Z,10Z,13Z,16Z)/16:1(9Z)/0:0); DG(22:5(4Z,7Z,10Z,13Z,16Z)/18:0/0:0); DG(22:5(4Z,7Z,10Z,13Z,16Z)/18:1(11Z)/0:0); DG(22:5(4Z,7Z,10Z,13Z,16Z)/18:1(9Z)/0:0); DG(22:5(4Z,7Z,10Z,13Z,16Z)/18:2(9Z,12Z)/0:0); DG(22:5(4Z,7Z,10Z,13Z,16Z)/18:3(6Z,9Z,12Z)/0:0); DG(22:5(4Z,7Z,10Z,13Z,16Z)/18:3(9Z,12Z,15Z)/0:0); DG(22:5(4Z,7Z,10Z,13Z,16Z)/18:4(6Z,9Z,12Z,15Z)/0:0); DG(22:5(4Z,7Z,10Z,13Z,16Z)/20:0/0:0); DG(22:5(4Z,7Z,10Z,13Z,16Z)/20:1(11Z)/0:0); DG(22:5(4Z,7Z,10Z,13Z,16Z)/20:2(11Z,14Z)/0:0); DG(22:5(4Z,7Z,10Z,13Z,16Z)/20:3(5Z,8Z,11Z)/0:0); DG(22:5(4Z,7Z,10Z,13Z,16Z)/20:3(8Z,11Z,14Z)/0:0); DG(22:5(4Z,7Z,10Z,13Z,16Z)/20:4(5Z,8Z,11Z,14Z)/0:0); DG(22:5(4Z,7Z,10Z,13Z,16Z)/20:4(8Z,11Z,14Z,17Z)/0:0); DG(22:5(4Z,7Z,10Z,13Z,16Z)/20:5(5Z,8Z,11Z,14Z,17Z)/0:0); DG(22:5(4Z,7Z,10Z,13Z,16Z)/22:0/0:0); DG(22:5(4Z,7Z,10Z,13Z,16Z)/22:1(13Z)/0:0); DG(22:5(4Z,7Z,10Z,13Z,16Z)/22:2(13Z,16Z)/0:0); DG(22:5(4Z,7Z,10Z,13Z,16Z)/22:4(7Z,10Z,13Z,16Z)/0:0); DG(22:5(4Z,7Z,10Z,13Z,16Z)/22:5(4Z,7Z,10Z,13Z,16Z)/0:0); DG(22:5(4Z,7Z,10Z,13Z,16Z)/22:5(7Z,10Z,13Z,16Z,19Z)/0:0); DG(22:5(4Z,7Z,10Z,13Z,16Z)/22:6(4Z,7Z,10Z,13Z,16Z,19Z)/0:0); DG(22:5(4Z,7Z,10Z,13Z,16Z)/24:0/0:0); DG(22:5(4Z,7Z,10Z,13Z,16Z)/24:1(15Z)/0:0); DG(22:5(7Z,10Z,13Z,16Z,19Z)/14:0/0:0); DG(22:5(7Z,10Z,13Z,16Z,19Z)/14:1(9Z)/0:0); DG(22:5(7Z,10Z,13Z,16Z,19Z)/15:0/0:0); DG(22:5(7Z,10Z,13Z,16Z,19Z)/16:0/0:0); DG(22:5(7Z,10Z,13Z,16Z,19Z)/16:1(9Z)/0:0); DG(22:5(7Z,10Z,13Z,16Z,19Z)/18:0/0:0); DG(22:5(7Z,10Z,13Z,16Z,19Z)/18:1(11Z)/0:0); DG(22:5(7Z,10Z,13Z,16Z,19Z)/18:1(9Z)/0:0); DG(22:5(7Z,10Z,13Z,16Z,19Z)/18:2(9Z,12Z)/0:0); DG(22:5(7Z,10Z,13Z,16Z,19Z)/18:3(6Z,9Z,12Z)/0:0); DG(22:5(7Z,10Z,13Z,16Z,19Z)/18:3(9Z,12Z,15Z)/0:0); DG(22:5(7Z,10Z,13Z,16Z,19Z)/18:4(6Z,9Z,12Z,15Z)/0:0); DG(22:5(7Z,10Z,13Z,16Z,19Z)/20:0/0:0); DG(22:5(7Z,10Z,13Z,16Z,19Z)/20:1(11Z)/0:0); DG(22:5(7Z,10Z,13Z,16Z,19Z)/20:2(11Z,14Z)/0:0); DG(22:5(7Z,10Z,13Z,16Z,19Z)/20:3(5Z,8Z,11Z)/0:0); DG(22:5(7Z,10Z,13Z,16Z,19Z)/20:3(8Z,11Z,14Z)/0:0); DG(22:5(7Z,10Z,13Z,16Z,19Z)/20:4(5Z,8Z,11Z,14Z)/0:0); DG(22:5(7Z,10Z,13Z,16Z,19Z)/20:4(8Z,11Z,14Z,17Z)/0:0); DG(22:5(7Z,10Z,13Z,16Z,19Z)/20:5(5Z,8Z,11Z,14Z,17Z)/0:0); DG(22:5(7Z,10Z,13Z,16Z,19Z)/22:0/0:0); DG(22:5(7Z,10Z,13Z,16Z,19Z)/22:1(13Z)/0:0); DG(22:5(7Z,10Z,13Z,16Z,19Z)/22:2(13Z,16Z)/0:0); DG(22:5(7Z,10Z,13Z,16Z,19Z)/22:4(7Z,10Z,13Z,16Z)/0:0); DG(22:5(7Z,10Z,13Z,16Z,19Z)/22:5(4Z,7Z,10Z,13Z,16Z)/0:0); DG(22:5(7Z,10Z,13Z,16Z,19Z)/22:5(7Z,10Z,13Z,16Z,19Z)/0:0); DG(22:5(7Z,10Z,13Z,16Z,19Z)/22:6(4Z,7Z,10Z,13Z,16Z,19Z)/0:0); DG(22:5(7Z,10Z,13Z,16Z,19Z)/24:0/0:0); DG(22:5(7Z,10Z,13Z,16Z,19Z)/24:1(15Z)/0:0); DG(22:6(4Z,7Z,10Z,13Z,16Z,19Z)/14:0/0:0); DG(22:6(4Z,7Z,10Z,13Z,16Z,19Z)/14:1(9Z)/0:0); DG(22:6(4Z,7Z,10Z,13Z,16Z,19Z)/15:0/0:0); DG(22:6(4Z,7Z,10Z,13Z,16Z,19Z)/16:0/0:0); DG(22:6(4Z,7Z,10Z,13Z,16Z,19Z)/16:1(9Z)/0:0); DG(22:6(4Z,7Z,10Z,13Z,16Z,19Z)/18:0/0:0); DG(22:6(4Z,7Z,10Z,13Z,16Z,19Z)/18:1(11Z)/0:0); DG(22:6(4Z,7Z,10Z,13Z,16Z,19Z)/18:1(9Z)/0:0); DG(22:6(4Z,7Z,10Z,13Z,16Z,19Z)/18:2(9Z,12Z)/0:0); DG(22:6(4Z,7Z,10Z,13Z,16Z,19Z)/18:3(6Z,9Z,12Z)/0:0); DG(22:6(4Z,7Z,10Z,13Z,16Z,19Z)/18:3(9Z,12Z,15Z)/0:0); DG(22:6(4Z,7Z,10Z,13Z,16Z,19Z)/18:4(6Z,9Z,12Z,15Z)/0:0); DG(22:6(4Z,7Z,10Z,13Z,16Z,19Z)/20:0/0:0); DG(22:6(4Z,7Z,10Z,13Z,16Z,19Z)/20:1(11Z)/0:0); DG(22:6(4Z,7Z,10Z,13Z,16Z,19Z)/20:2(11Z,14Z)/0:0); DG(22:6(4Z,7Z,10Z,13Z,16Z,19Z)/20:3(5Z,8Z,11Z)/0:0); DG(22:6(4Z,7Z,10Z,13Z,16Z,19Z)/20:3(8Z,11Z,14Z)/0:0); DG(22:6(4Z,7Z,10Z,13Z,16Z,19Z)/20:4(5Z,8Z,11Z,14Z)/0:0); DG(22:6(4Z,7Z,10Z,13Z,16Z,19Z)/20:4(8Z,11Z,14Z,17Z)/0:0); DG(22:6(4Z,7Z,10Z,13Z,16Z,19Z)/20:5(5Z,8Z,11Z,14Z,17Z)/0:0); DG(22:6(4Z,7Z,10Z,13Z,16Z,19Z)/22:0/0:0); DG(22:6(4Z,7Z,10Z,13Z,16Z,19Z)/22:1(13Z)/0:0); DG(22:6(4Z,7Z,10Z,13Z,16Z,19Z)/22:2(13Z,16Z)/0:0); DG(22:6(4Z,7Z,10Z,13Z,16Z,19Z)/22:4(7Z,10Z,13Z,16Z)/0:0); DG(22:6(4Z,7Z,10Z,13Z,16Z,19Z)/22:5(4Z,7Z,10Z,13Z,16Z)/0:0); DG(22:6(4Z,7Z,10Z,13Z,16Z,19Z)/22:5(7Z,10Z,13Z,16Z,19Z)/0:0); DG(22:6(4Z,7Z,10Z,13Z,16Z,19Z)/22:6(4Z,7Z,10Z,13Z,16Z,19Z)/0:0); DG(22:6(4Z,7Z,10Z,13Z,16Z,19Z)/24:0/0:0); DG(22:6(4Z,7Z,10Z,13Z,16Z,19Z)/24:1(15Z)/0:0); DG(24:0/14:0/0:0); DG(24:0/14:1(9Z)/0:0); DG(24:0/15:0/0:0); DG(24:0/16:0/0:0); DG(24:0/16:1(9Z)/0:0); DG(24:0/18:0/0:0); DG(24:0/18:1(11Z)/0:0); DG(24:0/18:1(9Z)/0:0); DG(24:0/18:2(9Z,12Z)/0:0); DG(24:0/18:3(6Z,9Z,12Z)/0:0); DG(24:0/18:3(9Z,12Z,15Z)/0:0); DG(24:0/18:4(6Z,9Z,12Z,15Z)/0:0); DG(24:0/20:0/0:0); DG(24:0/20:1(11Z)/0:0); DG(24:0/20:2(11Z,14Z)/0:0); DG(24:0/20:3(5Z,8Z,11Z)/0:0); DG(24:0/20:3(8Z,11Z,14Z)/0:0); DG(24:0/20:4(5Z,8Z,11Z,14Z)/0:0); DG(24:0/20:4(8Z,11Z,14Z,17Z)/0:0); DG(24:0/20:5(5Z,8Z,11Z,14Z,17Z)/0:0); DG(24:0/22:0/0:0); DG(24:0/22:1(13Z)/0:0); DG(24:0/22:2(13Z,16Z)/0:0); DG(24:0/22:4(7Z,10Z,13Z,16Z)/0:0); DG(24:0/22:5(4Z,7Z,10Z,13Z,16Z)/0:0); DG(24:0/22:5(7Z,10Z,13Z,16Z,19Z)/0:0); DG(24:0/22:6(4Z,7Z,10Z,13Z,16Z,19Z)/0:0); DG(24:0/24:0/0:0); DG(24:0/24:1(15Z)/0:0); DG(24:1(15Z)/14:0/0:0); DG(24:1(15Z)/14:1(9Z)/0:0); DG(24:1(15Z)/15:0/0:0); DG(24:1(15Z)/16:0/0:0); DG(24:1(15Z)/16:1(9Z)/0:0); DG(24:1(15Z)/18:0/0:0); DG(24:1(15Z)/18:1(11Z)/0:0); DG(24:1(15Z)/18:1(9Z)/0:0); DG(24:1(15Z)/18:2(9Z,12Z)/0:0); DG(24:1(15Z)/18:3(6Z,9Z,12Z)/0:0); DG(24:1(15Z)/18:3(9Z,12Z,15Z)/0:0); DG(24:1(15Z)/18:4(6Z,9Z,12Z,15Z)/0:0); DG(24:1(15Z)/20:0/0:0); DG(24:1(15Z)/20:1(11Z)/0:0); DG(24:1(15Z)/20:2(11Z,14Z)/0:0); DG(24:1(15Z)/20:3(5Z,8Z,11Z)/0:0); DG(24:1(15Z)/20:3(8Z,11Z,14Z)/0:0); DG(24:1(15Z)/20:4(5Z,8Z,11Z,14Z)/0:0); DG(24:1(15Z)/20:4(8Z,11Z,14Z,17Z)/0:0); DG(24:1(15Z)/20:5(5Z,8Z,11Z,14Z,17Z)/0:0); DG(24:1(15Z)/22:0/0:0); DG(24:1(15Z)/22:1(13Z)/0:0); DG(24:1(15Z)/22:2(13Z,16Z)/0:0); DG(24:1(15Z)/22:4(7Z,10Z,13Z,16Z)/0:0); DG(24:1(15Z)/22:5(4Z,7Z,10Z,13Z,16Z)/0:0); DG(24:1(15Z)/22:5(7Z,10Z,13Z,16Z,19Z)/0:0); DG(24:1(15Z)/22:6(4Z,7Z,10Z,13Z,16Z,19Z)/0:0); DG(24:1(15Z)/24:0/0:0); DG(24:1(15Z)/24:1(15Z)/0:0); Adenosine triphosphate; PA(16:0/16:0); ADP; LysoPA(0:0/16:0); LysoPA(0:0/18:0); LysoPA(0:0/18:1(9Z)); LysoPA(0:0/18:2(9Z,12Z)); LysoPA(16:0/0:0); LysoPA(18:0/0:0); LysoPA(18:1(9Z)/0:0); LysoPA(18:2(9Z,12Z)/0:0); PA(16:0/18:1(11Z)); PA(16:0/18:1(9Z)); PA(16:0/18:2(9Z,12Z)); PA(18:0/18:2(9Z,12Z)); PA(18:1(11Z)/18:1(11Z)); PA(18:1(11Z)/18:1(9Z)); PA(18:1(9Z)/18:1(11Z)); PA(18:1(9Z)/18:1(9Z)); DG(O-16:0/18:0/0:0) (PMID 12486725); DG(O-18:0/2:0/0:0); DG(14:0/0:0/14:0); DG(14:0/0:0/15:0); DG(14:0/0:0/16:0); DG(14:0/0:0/18:0); DG(14:0/0:0/20:0); DG(14:0/0:0/22:0); DG(14:0/0:0/24:0); DG(14:0/0:0/14:1n5); DG(14:0/0:0/16:1n7); DG(14:0/0:0/18:1n7); DG(14:0/0:0/18:1n9); DG(14:0/0:0/20:1n9); DG(14:0/0:0/20:3n9); DG(14:0/0:0/22:1n9); DG(14:0/0:0/24:1n9); DG(14:0/0:0/18:2n6); DG(14:0/0:0/18:3n6); DG(14:0/0:0/20:2n6); DG(14:0/0:0/20:3n6); DG(14:0/0:0/20:4n6); DG(14:0/0:0/22:2n6); DG(14:0/0:0/22:4n6); DG(14:0/0:0/22:5n6); DG(14:0/0:0/18:3n3); DG(14:0/0:0/18:4n3); DG(14:0/0:0/20:4n3); DG(14:0/0:0/20:5n3); DG(14:0/0:0/22:5n3); DG(14:0/0:0/22:6n3); DG(15:0/0:0/15:0); DG(15:0/0:0/16:0); DG(15:0/0:0/18:0); DG(15:0/0:0/20:0); DG(15:0/0:0/22:0); DG(15:0/0:0/24:0); DG(15:0/0:0/14:1n5); DG(15:0/0:0/16:1n7); DG(15:0/0:0/18:1n7); DG(15:0/0:0/18:1n9); DG(15:0/0:0/20:1n9); DG(15:0/0:0/20:3n9); DG(15:0/0:0/22:1n9); DG(15:0/0:0/24:1n9); DG(15:0/0:0/18:2n6); DG(15:0/0:0/18:3n6); DG(15:0/0:0/20:2n6); DG(15:0/0:0/20:3n6); DG(15:0/0:0/20:4n6); DG(15:0/0:0/22:2n6); DG(15:0/0:0/22:4n6); DG(15:0/0:0/22:5n6); DG(15:0/0:0/18:3n3); DG(15:0/0:0/18:4n3); DG(15:0/0:0/20:4n3); DG(15:0/0:0/20:5n3); DG(15:0/0:0/22:5n3); DG(15:0/0:0/22:6n3); DG(16:0/0:0/18:0); DG(16:0/0:0/20:0); DG(16:0/0:0/22:0); DG(16:0/0:0/24:0); DG(16:0/0:0/14:1n5); DG(16:0/0:0/16:1n7); DG(16:0/0:0/18:1n7); DG(16:0/0:0/18:1n9); DG(16:0/0:0/20:1n9); DG(16:0/0:0/20:3n9); DG(16:0/0:0/22:1n9); DG(16:0/0:0/24:1n9); DG(16:0/0:0/18:2n6); DG(16:0/0:0/18:3n6); DG(16:0/0:0/20:2n6); DG(16:0/0:0/20:3n6); DG(16:0/0:0/20:4n6); DG(16:0/0:0/22:2n6); DG(16:0/0:0/22:4n6); DG(16:0/0:0/22:5n6); DG(16:0/0:0/18:3n3); DG(16:0/0:0/18:4n3); DG(16:0/0:0/20:4n3); DG(16:0/0:0/20:5n3); DG(16:0/0:0/22:5n3); DG(16:0/0:0/22:6n3); DG(18:0/0:0/18:0); DG(18:0/0:0/20:0); DG(18:0/0:0/22:0); DG(18:0/0:0/24:0); DG(18:0/0:0/14:1n5); DG(18:0/0:0/16:1n7); DG(18:0/0:0/18:1n7); DG(18:0/0:0/18:1n9); DG(18:0/0:0/20:1n9); DG(18:0/0:0/20:3n9); DG(18:0/0:0/22:1n9); DG(18:0/0:0/24:1n9); DG(18:0/0:0/18:2n6); DG(18:0/0:0/18:3n6); DG(18:0/0:0/20:2n6); DG(18:0/0:0/20:3n6); DG(18:0/0:0/20:4n6); DG(18:0/0:0/22:2n6); DG(18:0/0:0/22:4n6); DG(18:0/0:0/22:5n6); DG(18:0/0:0/18:3n3); DG(18:0/0:0/18:4n3); DG(18:0/0:0/20:4n3); DG(18:0/0:0/20:5n3); DG(18:0/0:0/22:5n3); DG(18:0/0:0/22:6n3); DG(20:0/0:0/20:0); DG(20:0/0:0/22:0); DG(20:0/0:0/24:0); DG(20:0/0:0/14:1n5); DG(20:0/0:0/16:1n7); DG(20:0/0:0/18:1n7); DG(20:0/0:0/18:1n9); DG(20:0/0:0/20:1n9); DG(20:0/0:0/20:3n9); DG(20:0/0:0/22:1n9); DG(20:0/0:0/24:1n9); DG(20:0/0:0/18:2n6); DG(20:0/0:0/18:3n6); DG(20:0/0:0/20:2n6); DG(20:0/0:0/20:3n6); DG(20:0/0:0/20:4n6); DG(20:0/0:0/22:2n6); DG(20:0/0:0/22:4n6); DG(20:0/0:0/22:5n6); DG(20:0/0:0/18:3n3); DG(20:0/0:0/18:4n3); DG(20:0/0:0/20:4n3); DG(20:0/0:0/20:5n3); DG(20:0/0:0/22:5n3); DG(20:0/0:0/22:6n3); DG(22:0/0:0/22:0); DG(22:0/0:0/24:0); DG(22:0/0:0/14:1n5); DG(22:0/0:0/16:1n7); DG(22:0/0:0/18:1n7); DG(22:0/0:0/18:1n9); DG(22:0/0:0/20:1n9); DG(22:0/0:0/20:3n9); DG(22:0/0:0/22:1n9); DG(22:0/0:0/24:1n9); DG(22:0/0:0/18:2n6); DG(22:0/0:0/18:3n6); DG(22:0/0:0/20:2n6); DG(22:0/0:0/20:3n6); DG(22:0/0:0/20:4n6); DG(22:0/0:0/22:2n6); DG(22:0/0:0/22:4n6); DG(22:0/0:0/22:5n6); DG(22:0/0:0/18:3n3); DG(22:0/0:0/18:4n3); DG(22:0/0:0/20:4n3); DG(22:0/0:0/20:5n3); DG(22:0/0:0/22:5n3); DG(22:0/0:0/22:6n3); DG(24:0/0:0/24:0); DG(24:0/0:0/14:1n5); DG(24:0/0:0/16:1n7); DG(24:0/0:0/18:1n7); DG(24:0/0:0/18:1n9); DG(24:0/0:0/20:1n9); DG(24:0/0:0/20:3n9); DG(24:0/0:0/22:1n9); DG(24:0/0:0/24:1n9); DG(24:0/0:0/18:2n6); DG(24:0/0:0/18:3n6); DG(24:0/0:0/20:2n6); DG(24:0/0:0/20:3n6); DG(24:0/0:0/20:4n6); DG(24:0/0:0/22:2n6); DG(24:0/0:0/22:4n6); DG(24:0/0:0/22:5n6); DG(24:0/0:0/18:3n3); DG(24:0/0:0/18:4n3); DG(24:0/0:0/20:4n3); DG(24:0/0:0/20:5n3); DG(24:0/0:0/22:5n3); DG(24:0/0:0/22:6n3); DG(14:1n5/0:0/14:1n5); DG(14:1n5/0:0/16:1n7); DG(14:1n5/0:0/18:1n7); DG(14:1n5/0:0/18:1n9); DG(14:1n5/0:0/20:1n9); DG(14:1n5/0:0/20:3n9); DG(14:1n5/0:0/22:1n9); DG(14:1n5/0:0/24:1n9); DG(14:1n5/0:0/18:2n6); DG(14:1n5/0:0/18:3n6); DG(14:1n5/0:0/20:2n6); DG(14:1n5/0:0/20:3n6); DG(14:1n5/0:0/20:4n6); DG(14:1n5/0:0/22:2n6); DG(14:1n5/0:0/22:4n6); DG(14:1n5/0:0/22:5n6); DG(14:1n5/0:0/18:3n3); DG(14:1n5/0:0/18:4n3); DG(14:1n5/0:0/20:4n3); DG(14:1n5/0:0/20:5n3); DG(14:1n5/0:0/22:5n3); DG(14:1n5/0:0/22:6n3); DG(16:1n7/0:0/16:1n7); DG(16:1n7/0:0/18:1n7); DG(16:1n7/0:0/18:1n9); DG(16:1n7/0:0/20:1n9); DG(16:1n7/0:0/20:3n9); DG(16:1n7/0:0/22:1n9); DG(16:1n7/0:0/24:1n9); DG(16:1n7/0:0/18:2n6); DG(16:1n7/0:0/18:3n6); DG(16:1n7/0:0/20:2n6); DG(16:1n7/0:0/20:3n6); DG(16:1n7/0:0/20:4n6); DG(16:1n7/0:0/22:2n6); DG(16:1n7/0:0/22:4n6); DG(16:1n7/0:0/22:5n6); DG(16:1n7/0:0/18:3n3); DG(16:1n7/0:0/18:4n3); DG(16:1n7/0:0/20:4n3); DG(16:1n7/0:0/20:5n3); DG(16:1n7/0:0/22:5n3); DG(16:1n7/0:0/22:6n3); DG(18:1n7/0:0/18:1n7); DG(18:1n7/0:0/18:1n9); DG(18:1n7/0:0/20:1n9); DG(18:1n7/0:0/20:3n9); DG(18:1n7/0:0/22:1n9); DG(18:1n7/0:0/24:1n9); DG(18:1n7/0:0/18:2n6); DG(18:1n7/0:0/18:3n6); DG(18:1n7/0:0/20:2n6); DG(18:1n7/0:0/20:3n6); DG(18:1n7/0:0/20:4n6); DG(18:1n7/0:0/22:2n6); DG(18:1n7/0:0/22:4n6); DG(18:1n7/0:0/22:5n6); DG(18:1n7/0:0/18:3n3); DG(18:1n7/0:0/18:4n3); DG(18:1n7/0:0/20:4n3); DG(18:1n7/0:0/20:5n3); DG(18:1n7/0:0/22:5n3); DG(18:1n7/0:0/22:6n3); DG(18:1n9/0:0/18:1n9); DG(18:1n9/0:0/20:1n9); DG(18:1n9/0:0/20:3n9); DG(18:1n9/0:0/22:1n9); DG(18:1n9/0:0/24:1n9); DG(18:1n9/0:0/18:2n6); DG(18:1n9/0:0/18:3n6); DG(18:1n9/0:0/20:2n6); DG(18:1n9/0:0/20:3n6); DG(18:1n9/0:0/20:4n6); DG(18:1n9/0:0/22:2n6); DG(18:1n9/0:0/22:4n6); DG(18:1n9/0:0/22:5n6); DG(18:1n9/0:0/18:3n3); DG(18:1n9/0:0/18:4n3); DG(18:1n9/0:0/20:4n3); DG(18:1n9/0:0/20:5n3); DG(18:1n9/0:0/22:5n3); DG(18:1n9/0:0/22:6n3); DG(20:1n9/0:0/20:1n9); DG(20:1n9/0:0/20:3n9); DG(20:1n9/0:0/22:1n9); DG(20:1n9/0:0/24:1n9); DG(20:1n9/0:0/18:2n6); DG(20:1n9/0:0/18:3n6); DG(20:1n9/0:0/20:2n6); DG(20:1n9/0:0/20:3n6); DG(20:1n9/0:0/20:4n6); DG(20:1n9/0:0/22:2n6); DG(20:1n9/0:0/22:4n6); DG(20:1n9/0:0/22:5n6); DG(20:1n9/0:0/18:3n3); DG(20:1n9/0:0/18:4n3); DG(20:1n9/0:0/20:4n3); DG(20:1n9/0:0/20:5n3); DG(20:1n9/0:0/22:5n3); DG(20:1n9/0:0/22:6n3); DG(20:3n9/0:0/20:3n9); DG(20:3n9/0:0/22:1n9); DG(20:3n9/0:0/24:1n9); DG(20:3n9/0:0/18:2n6); DG(20:3n9/0:0/18:3n6); DG(20:3n9/0:0/20:2n6); DG(20:3n9/0:0/20:3n6); DG(20:3n9/0:0/20:4n6); DG(20:3n9/0:0/22:2n6); DG(20:3n9/0:0/22:4n6); DG(20:3n9/0:0/22:5n6); DG(20:3n9/0:0/18:3n3); DG(20:3n9/0:0/18:4n3); DG(20:3n9/0:0/20:4n3); DG(20:3n9/0:0/20:5n3); DG(20:3n9/0:0/22:5n3); DG(20:3n9/0:0/22:6n3); DG(22:1n9/0:0/22:1n9); DG(22:1n9/0:0/24:1n9); DG(22:1n9/0:0/18:2n6); DG(22:1n9/0:0/18:3n6); DG(22:1n9/0:0/20:2n6); DG(22:1n9/0:0/20:3n6); DG(22:1n9/0:0/20:4n6); DG(22:1n9/0:0/22:2n6); DG(22:1n9/0:0/22:4n6); DG(22:1n9/0:0/22:5n6); DG(22:1n9/0:0/18:3n3); DG(22:1n9/0:0/18:4n3); DG(22:1n9/0:0/20:4n3); DG(22:1n9/0:0/20:5n3); DG(22:1n9/0:0/22:5n3); DG(22:1n9/0:0/22:6n3); DG(24:1n9/0:0/24:1n9); DG(24:1n9/0:0/18:2n6); DG(24:1n9/0:0/18:3n6); DG(24:1n9/0:0/20:2n6); DG(24:1n9/0:0/20:3n6); DG(24:1n9/0:0/20:4n6); DG(24:1n9/0:0/22:2n6); DG(24:1n9/0:0/22:4n6); DG(24:1n9/0:0/22:5n6); DG(24:1n9/0:0/18:3n3); DG(24:1n9/0:0/18:4n3); DG(24:1n9/0:0/20:4n3); DG(24:1n9/0:0/20:5n3); DG(24:1n9/0:0/22:5n3); DG(24:1n9/0:0/22:6n3); DG(18:2n6/0:0/18:2n6); DG(18:2n6/0:0/18:3n6); DG(18:2n6/0:0/20:2n6); DG(18:2n6/0:0/20:3n6); DG(18:2n6/0:0/20:4n6); DG(18:2n6/0:0/22:2n6); DG(18:2n6/0:0/22:4n6); DG(18:2n6/0:0/22:5n6); DG(18:2n6/0:0/18:3n3); DG(18:2n6/0:0/18:4n3); DG(18:2n6/0:0/20:4n3); DG(18:2n6/0:0/20:5n3); DG(18:2n6/0:0/22:5n3); DG(18:2n6/0:0/22:6n3); DG(18:3n6/0:0/18:3n6); DG(18:3n6/0:0/20:2n6); DG(18:3n6/0:0/20:3n6); DG(18:3n6/0:0/20:4n6); DG(18:3n6/0:0/22:2n6); DG(18:3n6/0:0/22:4n6); DG(18:3n6/0:0/22:5n6); DG(18:3n6/0:0/18:3n3); DG(18:3n6/0:0/18:4n3); DG(18:3n6/0:0/20:4n3); DG(18:3n6/0:0/20:5n3); DG(18:3n6/0:0/22:5n3); DG(18:3n6/0:0/22:6n3); DG(20:2n6/0:0/20:2n6); DG(20:2n6/0:0/20:3n6); DG(20:2n6/0:0/20:4n6); DG(20:2n6/0:0/22:2n6); DG(20:2n6/0:0/22:4n6); DG(20:2n6/0:0/22:5n6); DG(20:2n6/0:0/18:3n3); DG(20:2n6/0:0/18:4n3); DG(20:2n6/0:0/20:4n3); DG(20:2n6/0:0/20:5n3); DG(20:2n6/0:0/22:5n3); DG(20:2n6/0:0/22:6n3); DG(20:3n6/0:0/20:3n6); DG(20:3n6/0:0/20:4n6); DG(20:3n6/0:0/22:2n6); DG(20:3n6/0:0/22:4n6); DG(20:3n6/0:0/22:5n6); DG(20:3n6/0:0/18:3n3); DG(20:3n6/0:0/18:4n3); DG(20:3n6/0:0/20:4n3); DG(20:3n6/0:0/20:5n3); DG(20:3n6/0:0/22:5n3); DG(20:3n6/0:0/22:6n3); DG(20:4n6/0:0/20:4n6); DG(20:4n6/0:0/22:2n6); DG(20:4n6/0:0/22:4n6); DG(20:4n6/0:0/22:5n6); DG(20:4n6/0:0/18:3n3); DG(20:4n6/0:0/18:4n3); DG(20:4n6/0:0/20:4n3); DG(20:4n6/0:0/20:5n3); DG(20:4n6/0:0/22:5n3); DG(20:4n6/0:0/22:6n3); DG(22:2n6/0:0/22:2n6); DG(22:2n6/0:0/22:4n6); DG(22:2n6/0:0/22:5n6); DG(22:2n6/0:0/18:3n3); DG(22:2n6/0:0/18:4n3); DG(22:2n6/0:0/20:4n3); DG(22:2n6/0:0/20:5n3); DG(22:2n6/0:0/22:5n3); DG(22:2n6/0:0/22:6n3); DG(22:4n6/0:0/22:4n6); DG(22:4n6/0:0/22:5n6); DG(22:4n6/0:0/18:3n3); DG(22:4n6/0:0/18:4n3); DG(22:4n6/0:0/20:4n3); DG(22:4n6/0:0/20:5n3); DG(22:4n6/0:0/22:5n3); DG(22:4n6/0:0/22:6n3); DG(22:5n6/0:0/22:5n6); DG(22:5n6/0:0/18:3n3); DG(22:5n6/0:0/18:4n3); DG(22:5n6/0:0/20:4n3); DG(22:5n6/0:0/20:5n3); DG(22:5n6/0:0/22:5n3); DG(22:5n6/0:0/22:6n3); DG(18:3n3/0:0/18:3n3); DG(18:3n3/0:0/18:4n3); DG(18:3n3/0:0/20:4n3); DG(18:3n3/0:0/20:5n3); DG(18:3n3/0:0/22:5n3); DG(18:3n3/0:0/22:6n3); DG(18:4n3/0:0/18:4n3); DG(18:4n3/0:0/20:4n3); DG(18:4n3/0:0/20:5n3); DG(18:4n3/0:0/22:5n3); DG(18:4n3/0:0/22:6n3); DG(20:4n3/0:0/20:4n3); DG(20:4n3/0:0/20:5n3); DG(20:4n3/0:0/22:5n3); DG(20:4n3/0:0/22:6n3); DG(20:5n3/0:0/20:5n3); DG(20:5n3/0:0/22:5n3); DG(20:5n3/0:0/22:6n3); DG(22:5n3/0:0/22:5n3); DG(22:5n3/0:0/22:6n3); DG(22:6n3/0:0/22:6n3); Diacylglycerol; PA(10:0/13:0); PA(10:0/17:0); PA(10:0/18:1(12Z)-2OH(9,10)); PA(10:0/18:1(12Z)-O(9S,10R)); PA(10:0/18:1(9Z)-O(12,13)); PA(10:0/18:2(10E,12Z)+=O(9)); PA(10:0/18:2(9Z,11E)+=O(13)); PA(10:0/18:3(10,12,15)-OH(9)); PA(10:0/18:3(9,11,15)-OH(13)); PA(10:0/19:0); PA(10:0/20:3(5Z,11Z,14Z)-O(8,9)); PA(10:0/20:3(5Z,8Z,11Z)-O(14R,15S)); PA(10:0/20:3(5Z,8Z,14Z)-O(11S,12R)); PA(10:0/20:3(6,8,11)-OH(5)); PA(10:0/20:3(8Z,11Z,14Z)-2OH(5,6)); PA(10:0/20:3(8Z,11Z,14Z)-O(5,6)); PA(10:0/20:4(5E,8Z,12Z,14Z)-OH(11R)); PA(10:0/20:4(5Z,7E,11Z,14Z)-OH(9)); PA(10:0/20:4(5Z,8Z,10E,14Z)-OH(12S)); PA(10:0/20:4(5Z,8Z,11Z,13E)+=O(15)); PA(10:0/20:4(5Z,8Z,11Z,13E)-OH(15S)); PA(10:0/20:4(5Z,8Z,11Z,14Z)-OH(16R)); PA(10:0/20:4(5Z,8Z,11Z,14Z)-OH(17)); PA(10:0/20:4(5Z,8Z,11Z,14Z)-OH(18R)); PA(10:0/20:4(5Z,8Z,11Z,14Z)-OH(19S)); PA(10:0/20:4(5Z,8Z,11Z,14Z)-OH(20)); PA(10:0/20:4(6E,8Z,11Z,13E)-2OH(5S,15S)); PA(10:0/20:4(6E,8Z,11Z,14Z)+=O(5)); PA(10:0/20:4(6E,8Z,11Z,14Z)-OH(5S)); PA(10:0/20:4(6Z,8E,10E,14Z)-2OH(5S,12R)); PA(10:0/20:4(7E,9E,11Z,13E)-3OH(5S,6R,15S)); PA(10:0/20:4(8Z,11Z,14Z,17Z)-2OH(5S,6R)); PA(10:0/20:5(5Z,8Z,10E,14Z,17Z)-OH(12)); PA(10:0/20:5(5Z,8Z,11Z,14Z,16E)-OH(18)); PA(10:0/20:5(5Z,8Z,11Z,14Z,16E)-OH(18R)); PA(10:0/20:5(6E,8Z,11Z,14Z,17Z)-OH(5)); PA(10:0/20:5(7Z,9Z,11E,13E,17Z)-3OH(5,6,15)); PA(10:0/21:0); PA(10:0/22:0); PA(10:0/22:5(4Z,7Z,10Z,13Z,19Z)-O(16,17)); PA(10:0/22:6(4Z,7Z,10Z,12E,16Z,19Z)-OH(14)); PA(10:0/22:6(4Z,7Z,10Z,13E,15E,19Z)-OH(17)); PA(10:0/22:6(4Z,7Z,11E,13Z,15E,19Z)-2OH(10S,17)); PA(10:0/22:6(4Z,8Z,10Z,13Z,16Z,19Z)-OH(7)); PA(10:0/22:6(5Z,7Z,10Z,13Z,16Z,19Z)-OH(4)); PA(10:0/22:6(5Z,8E,10Z,13Z,15E,19Z)-2OH(7S, 17S)); PA(10:0/5-iso PGF2VI); PA(10:0/6 keto-PGF1alpha); PA(10:0/8:0); PA(10:0/a-13:0); PA(10:0/a-15:0); PA(10:0/a-17:0); PA(10:0/a-21:0); PA(10:0/a-25:0); PA(10:0/i-12:0); PA(10:0/i-13:0); PA(10:0/i-14:0); PA(10:0/i-15:0); PA(10:0/i-16:0); PA(10:0/i-17:0); PA(10:0/i-18:0); PA(10:0/i-19:0); PA(10:0/i-20:0); PA(10:0/i-21:0); PA(10:0/i-22:0); PA(10:0/i-24:0); PA(10:0/LTE4); PA(10:0/PGD1); PA(10:0/PGD2); PA(10:0/PGE1); PA(10:0/PGE2); PA(10:0/PGF1alpha); PA(10:0/PGF2alpha); PA(10:0/PGJ2); PA(10:0/TXB2); PA(12:0/18:1(12Z)-2OH(9,10)); PA(12:0/18:1(12Z)-O(9S,10R)); PA(12:0/18:1(9Z)-O(12,13)); PA(12:0/18:2(10E,12Z)+=O(9)); PA(12:0/18:2(9Z,11E)+=O(13)); PA(12:0/18:3(10,12,15)-OH(9)); PA(12:0/18:3(9,11,15)-OH(13)); PA(12:0/20:3(5Z,8Z,11Z)-O(14R,15S)); PA(12:0/20:3(5Z,8Z,14Z)-O(11S,12R)); PA(12:0/20:3(6,8,11)-OH(5)); PA(12:0/20:3(8Z,11Z,14Z)-2OH(5,6)); PA(12:0/20:3(8Z,11Z,14Z)-O(5,6)); PA(12:0/20:4(5E,8Z,12Z,14Z)-OH(11R)); PA(12:0/20:4(5Z,7E,11Z,14Z)-OH(9)); PA(12:0/20:4(5Z,8Z,10E,14Z)-OH(12S)); PA(12:0/20:4(5Z,8Z,11Z,13E)+=O(15)); PA(12:0/20:4(5Z,8Z,11Z,13E)-OH(15S)); PA(12:0/20:4(5Z,8Z,11Z,14Z)-OH(16R)); PA(12:0/20:4(5Z,8Z,11Z,14Z)-OH(17)); PA(12:0/20:4(5Z,8Z,11Z,14Z)-OH(18R)); PA(12:0/20:4(5Z,8Z,11Z,14Z)-OH(19S)); PA(12:0/20:4(5Z,8Z,11Z,14Z)-OH(20)); PA(12:0/20:4(6E,8Z,11Z,13E)-2OH(5S,15S)); PA(12:0/20:4(6E,8Z,11Z,14Z)+=O(5)); PA(12:0/20:4(6E,8Z,11Z,14Z)-OH(5S)); PA(12:0/20:4(6Z,8E,10E,14Z)-2OH(5S,12R)); PA(12:0/20:4(7E,9E,11Z,13E)-3OH(5S,6R,15S)); PA(12:0/20:4(8Z,11Z,14Z,17Z)-2OH(5S,6R)); PA(12:0/20:5(5Z,8Z,10E,14Z,17Z)-OH(12)); PA(12:0/20:5(5Z,8Z,11Z,14Z,16E)-OH(18)); PA(12:0/20:5(5Z,8Z,11Z,14Z,16E)-OH(18R)); PA(12:0/20:5(6E,8Z,11Z,14Z,17Z)-OH(5)); PA(12:0/20:5(7Z,9Z,11E,13E,17Z)-3OH(5,6,15)); PA(12:0/22:5(4Z,7Z,10Z,13Z,19Z)-O(16,17)); PA(12:0/22:6(4Z,7Z,10Z,12E,16Z,19Z)-OH(14)); PA(12:0/22:6(4Z,7Z,10Z,13E,15E,19Z)-OH(17)); PA(12:0/22:6(4Z,7Z,11E,13Z,15E,19Z)-2OH(10S,17)); PA(12:0/22:6(4Z,8Z,10Z,13Z,16Z,19Z)-OH(7)); PA(12:0/22:6(5Z,7Z,10Z,13Z,16Z,19Z)-OH(4)); PA(12:0/22:6(5Z,8E,10Z,13Z,15E,19Z)-2OH(7S, 17S)); PA(12:0/5-iso PGF2VI); PA(12:0/6 keto-PGF1alpha); PA(12:0/LTE4); PA(12:0/PGD1); PA(12:0/PGD2); PA(12:0/PGE1); PA(12:0/PGE2); PA(12:0/PGF1alpha); PA(12:0/PGF2alpha); PA(12:0/PGJ2); PA(12:0/TXB2); PA(13:0/18:1(12Z)-2OH(9,10)); PA(13:0/18:1(12Z)-O(9S,10R)); PA(13:0/18:1(9Z)-O(12,13)); PA(13:0/18:2(10E,12Z)+=O(9)); PA(13:0/18:2(9Z,11E)+=O(13)); PA(13:0/18:3(10,12,15)-OH(9)); PA(13:0/18:3(9,11,15)-OH(13)); PA(13:0/20:3(5Z,11Z,14Z)-O(8,9)); PA(13:0/20:3(5Z,8Z,11Z)-O(14R,15S)); PA(13:0/20:3(5Z,8Z,14Z)-O(11S,12R)); PA(13:0/20:3(6,8,11)-OH(5)); PA(13:0/20:3(8Z,11Z,14Z)-2OH(5,6)); PA(13:0/20:3(8Z,11Z,14Z)-O(5,6)); PA(13:0/20:4(5E,8Z,12Z,14Z)-OH(11R)); PA(13:0/20:4(5Z,7E,11Z,14Z)-OH(9)); PA(13:0/20:4(5Z,8Z,10E,14Z)-OH(12S)); PA(13:0/20:4(5Z,8Z,11Z,13E)+=O(15)); PA(13:0/20:4(5Z,8Z,11Z,13E)-OH(15S)); PA(13:0/20:4(5Z,8Z,11Z,14Z)-OH(16R)); PA(13:0/20:4(5Z,8Z,11Z,14Z)-OH(17)); PA(13:0/20:4(5Z,8Z,11Z,14Z)-OH(18R)); PA(13:0/20:4(5Z,8Z,11Z,14Z)-OH(19S)); PA(13:0/20:4(5Z,8Z,11Z,14Z)-OH(20)); PA(13:0/20:4(6E,8Z,11Z,13E)-2OH(5S,15S)); PA(13:0/20:4(6E,8Z,11Z,14Z)+=O(5)); PA(13:0/20:4(6E,8Z,11Z,14Z)-OH(5S)); PA(13:0/20:4(6Z,8E,10E,14Z)-2OH(5S,12R)); PA(13:0/20:4(7E,9E,11Z,13E)-3OH(5S,6R,15S)); PA(13:0/20:4(8Z,11Z,14Z,17Z)-2OH(5S,6R)); PA(13:0/20:5(5Z,8Z,10E,14Z,17Z)-OH(12)); PA(13:0/20:5(5Z,8Z,11Z,14Z,16E)-OH(18)); PA(13:0/20:5(5Z,8Z,11Z,14Z,16E)-OH(18R)); PA(13:0/20:5(6E,8Z,11Z,14Z,17Z)-OH(5)); PA(13:0/20:5(7Z,9Z,11E,13E,17Z)-3OH(5,6,15)); PA(13:0/22:5(4Z,7Z,10Z,13Z,19Z)-O(16,17)); PA(13:0/22:6(4Z,7Z,10Z,12E,16Z,19Z)-OH(14)); PA(13:0/22:6(4Z,7Z,10Z,13E,15E,19Z)-OH(17)); PA(13:0/22:6(4Z,7Z,11E,13Z,15E,19Z)-2OH(10S,17)); PA(13:0/22:6(4Z,8Z,10Z,13Z,16Z,19Z)-OH(7)); PA(13:0/22:6(5Z,7Z,10Z,13Z,16Z,19Z)-OH(4)); PA(13:0/22:6(5Z,8E,10Z,13Z,15E,19Z)-2OH(7S, 17S)); PA(13:0/5-iso PGF2VI); PA(13:0/6 keto-PGF1alpha); PA(13:0/LTE4); PA(13:0/PGD1); PA(13:0/PGD2); PA(13:0/PGE1); PA(13:0/PGE2); PA(13:0/PGF1alpha); PA(13:0/PGF2alpha); PA(13:0/PGJ2); PA(13:0/TXB2); PA(14:0/18:1(12Z)-2OH(9,10)); PA(14:0/18:1(12Z)-O(9S,10R)); PA(14:0/18:1(9Z)-O(12,13)); PA(14:0/18:2(10E,12Z)+=O(9)); PA(14:0/18:2(9Z,11E)+=O(13)); PA(14:0/18:2(9Z,12Z)); PA(14:0/18:3(10,12,15)-OH(9)); PA(14:0/18:3(6Z,9Z,12Z)); PA(14:0/18:3(9,11,15)-OH(13)); PA(14:0/18:3(9Z,12Z,15Z)); PA(14:0/18:4(6Z,9Z,12Z,15Z)); PA(14:0/20:0); PA(14:0/20:2(11Z,14Z)); PA(14:0/20:3(5Z,11Z,14Z)-O(8,9)); PA(14:0/20:3(5Z,8Z,11Z)); PA(14:0/20:3(5Z,8Z,11Z)-O(14R,15S)); PA(14:0/20:3(5Z,8Z,14Z)-O(11S,12R)); PA(14:0/20:3(6,8,11)-OH(5)); PA(14:0/20:3(8Z,11Z,14Z)); PA(14:0/20:3(8Z,11Z,14Z)-2OH(5,6)); PA(14:0/20:3(8Z,11Z,14Z)-O(5,6)); PA(14:0/20:4(5E,8Z,12Z,14Z)-OH(11R)); PA(14:0/20:4(5Z,7E,11Z,14Z)-OH(9)); PA(14:0/20:4(5Z,8Z,10E,14Z)-OH(12S)); PA(14:0/20:4(5Z,8Z,11Z,13E)+=O(15)); PA(14:0/20:4(5Z,8Z,11Z,13E)-OH(15S)); PA(14:0/20:4(5Z,8Z,11Z,14Z)); PA(14:0/20:4(5Z,8Z,11Z,14Z)-OH(16R)); PA(14:0/20:4(5Z,8Z,11Z,14Z)-OH(17)); PA(14:0/20:4(5Z,8Z,11Z,14Z)-OH(18R)); PA(14:0/20:4(5Z,8Z,11Z,14Z)-OH(19S)); PA(14:0/20:4(5Z,8Z,11Z,14Z)-OH(20)); PA(14:0/20:4(6E,8Z,11Z,13E)-2OH(5S,15S)); PA(14:0/20:4(6E,8Z,11Z,14Z)+=O(5)); PA(14:0/20:4(6E,8Z,11Z,14Z)-OH(5S)); PA(14:0/20:4(6Z,8E,10E,14Z)-2OH(5S,12R)); PA(14:0/20:4(7E,9E,11Z,13E)-3OH(5S,6R,15S)); PA(14:0/20:4(8Z,11Z,14Z,17Z)); PA(14:0/20:4(8Z,11Z,14Z,17Z)-2OH(5S,6R)); PA(14:0/20:5(5Z,8Z,10E,14Z,17Z)-OH(12)); PA(14:0/20:5(5Z,8Z,11Z,14Z,16E)-OH(18)); PA(14:0/20:5(5Z,8Z,11Z,14Z,16E)-OH(18R)); PA(14:0/20:5(5Z,8Z,11Z,14Z,17Z)); PA(14:0/20:5(6E,8Z,11Z,14Z,17Z)-OH(5)); PA(14:0/20:5(7Z,9Z,11E,13E,17Z)-3OH(5,6,15))